One subsystem of Lactobacillus paracasei subsp. paracasei CNCM I-4649 (Tjmoutinho/Lactobacillus), a genome-scale metabolic model of Lacticaseibacillus paracasei subsp. paracasei: 13 reactions and 14 genes.
The model file names no subsystems; reactions are grouped by the subsystem or pathway that their identifiers have in BiGG, VMH, KEGG or MetaCyc, so a group may be only a fragment of its pathway.

- H2O + NADP + 4-Oxobutanoate => NADPH + Succinate + 2 H+ in the cytosol. Succinate-semialdehyde:NADP+ oxidoreductase (EC 1.2.1.16, 1.2.1.79), encoded by 1256211_._3_._peg_._1767.
- H2O + N-Acetyl-L-aspartate <=> Acetate + L-Aspartate in the cytosol. N-Acetyl-L-aspartate amidohydrolase (EC 3.5.1.15), encoded by 1256211_._3_._peg_._1197.
- 2-Oxoglutarate + L-Aspartate <=> L-Glutamate + Oxaloacetate in the cytosol. L-Aspartate:2-oxoglutarate aminotransferase (EC 2.6.1.1), encoded by 1256211_._3_._peg_._2657.
- ATP + NH3 + L-Glutamate => ADP + Phosphate + L-Glutamine + H+ in the cytosol. L-Glutamate:ammonia ligase (ADP-forming) (EC 6.3.1.2), encoded by 1256211_._3_._peg_._1395.
- NADP + 2 L-Glutamate <=> NADPH + 2-Oxoglutarate + L-Glutamine + H+ in the cytosol. L-Glutamate:NADP+ oxidoreductase (transaminating) (EC 1.4.1.13), encoded by (1256211_._3_._peg_._401 or 1256211_._3_._peg_._402) and 1256211_._3_._peg_._400.
- H2O + NADP + L-Glutamate <=> NADPH + NH3 + 2-Oxoglutarate + H+ in the cytosol. L-Glutamate:NADP+ oxidoreductase (deaminating) (EC 1.4.1.3, 1.4.1.4), encoded by 1256211_._3_._peg_._2981.
- ATP + L-Aspartate + Citrulline <=> PPi + AMP + 2 H+ + L-Argininosuccinate in the cytosol. L-Citrulline:L-aspartate ligase (AMP-forming) (EC 6.3.4.5), encoded by 1256211_._3_._peg_._2932.
- L-Argininosuccinate <=> L-Arginine + Fumarate in the cytosol. 2-(Nomega-L-arginino)succinate arginine-lyase (fumarate-forming) (EC 4.3.2.1), encoded by 1256211_._3_._peg_._2933.
- L-Aspartate <=> NH3 + Fumarate in the cytosol. L-Aspartate ammonia-lyase (EC 3.5.1.38, 4.3.1.1), encoded by 1256211_._3_._peg_._625.
- H2O + NAD + 4-Oxobutanoate => NADH + Succinate + 2 H+ in the cytosol. Succinate-semialdehyde:NAD+ oxidoreductase (EC 1.2.1.16, 1.2.1.24), encoded by 1256211_._3_._peg_._1767.
- H2O + 2 ATP + CO2 + NH3 <=> 2 ADP + Phosphate + 3 H+ + Carbamoylphosphate in the cytosol. Carbon-dioxide:ammonia ligase (ADP-forming,carbamate-phosphorylating) (EC 6.3.4.16, 6.3.4.16-), encoded by 1256211_._3_._peg_._941.
- H2O + NAD + L-Alanine <=> NADH + NH3 + Pyruvate + H+ in the cytosol. L-Alanine:NAD+ oxidoreductase (deaminating) (EC 1.4.1.1), encoded by 1256211_._3_._peg_._983.
- H2O + L-Asparagine => NH3 + L-Aspartate in the cytosol. L-Asparagine amidohydrolase (EC 3.5.1.1, 3.5.1.38), encoded by 1256211_._3_._peg_._1788.

Genes: 1256211_._3_._peg_._1767, 1256211_._3_._peg_._2933, 1256211_._3_._peg_._1197, 1256211_._3_._peg_._1395, 1256211_._3_._peg_._941, 1256211_._3_._peg_._2981, 1256211_._3_._peg_._983, 1256211_._3_._peg_._2657, 1256211_._3_._peg_._2932, 1256211_._3_._peg_._401, 1256211_._3_._peg_._402, 1256211_._3_._peg_._400, 1256211_._3_._peg_._1788, 1256211_._3_._peg_._625

Subsystem: Alanine, aspartate and glutamate metabolism